Galactose metabolism in Blautia torques ERR2230088
Subsystem of AGORA2 Blautia torques ERR2230088, a genome-scale metabolic model of Blautia torques ERR2230088, version 2.01. It holds 6 reactions and 10 genes.

- H2O + Lactose => D-Galactose + D-glucose in the cytosol. b-galactosidase (EC 3.2.1.23), encoded by ERR2230088.contigs.RAST.CDS.1143 or ERR2230088.contigs.RAST.CDS.2120 or ERR2230088.contigs.RAST.CDS.2240 or ERR2230088.contigs.RAST.CDS.349 or ERR2230088.contigs.RAST.CDS.191 or ERR2230088.contigs.RAST.CDS.284.
- ATP + D-Galactose => ADP + D-galactopyranose 1-phosphate + H+ in the cytosol. Galactokinase (EC 2.7.1.6), encoded by ERR2230088.contigs.RAST.CDS.2394.
- D-galactopyranose 1-phosphate + H+ + UTP <=> Diphosphate + UDP-D-galactose(2-) in the cytosol. Galactose-1-Phosphate Uridylyltransferase (EC 2.7.7.10, 2.7.7.64), encoded by ERR2230088.contigs.RAST.CDS.2432.
- UDPglucose <=> UDP-D-galactose(2-) in the cytosol. UDPglucose 4-Epimerase (EC 5.1.3.2), encoded by ERR2230088.contigs.RAST.CDS.2447.
- D-galactopyranose 1-phosphate + UDPglucose <=> D-Glucose 1-phosphate + UDP-D-galactose(2-) in the cytosol. UDPglucose-Hexose-1-Phosphate Uridylyltransferase (EC 2.7.7.12), no gene assigned.
- D-Tagatose 1,6-biphosphate <=> Dihydroxyacetone phosphate + Glyceraldehyde 3-phosphate in the cytosol. Tagatose-bisphosphate aldolase (EC 4.1.2.40), encoded by ERR2230088.contigs.RAST.CDS.2524.